A KEGG organism pathway
Organism: Escherichia coli UM146 (Prokaryotes > Bacteria > Enterobacteria > Escherichia)
Derived from the reference map by orthology, which does not show that the pathway is active here.

## Interactions and regulation (reference wiring, genes placed by orthology)
- UM146_07370 [ompF]/UM146_12900 [ompF] activates beta-Lactam antibiotics.
- beta-Lactam antibiotics inhibits mrcA, UM146_14340 [mrdA], UM146_23205 [ftsI] and the complex of UM146_15050 [acrB]/UM146_10305 [acrB] + UM146_10310 [acrA]/UM146_15045 [acrA] + tolC/UM146_10300 [oprM].
- beta-Lactam antibiotics indirectly activates ampG and oppB group (oppB, oppD, oligopeptide transporter subunit, UM146_10125 [oppA], UM146_10855 [oppA], UM146_10845 [oppC]).
- oppB group indirectly activates UM146_11790 [nagZ].
- ampG indirectly activates UM146_11790 [nagZ].
- UM146_05725 [ompC] activates beta-Lactam antibiotics.
- ampC inhibits beta-Lactam antibiotics.

## Genes
- UM146_07370: Outer membrane protein N precursor [K09476]
- UM146_12900: outer membrane protein F [K09476]
- UM146_05725: outer membrane porin protein C [K09475]
- ampG (UM146_15195): muropeptide transporter [K08218]
- UM146_11790: beta-hexosaminidase [K01207; EC 3.2.1.52]
- ampC (UM146_21000): beta-lactamase [K01467; EC 3.5.2.6]
- UM146_10125: periplasmic murein peptide-binding protein precursor [K15580]
- UM146_10855: Periplasmic oligopeptide-binding protein [K15580]
- oppB (UM146_10850): oligopeptide transporter permease [K15581]
- UM146_10845: oligopeptide transport system permease protein oppC [K15582]
- oppD (UM146_10840): oligopeptide transporter ATP-binding component [K15583]
- oligopeptide transporter subunit (UM146_10835): ATP-binding component of ABC superfamily protein [K10823]
- UM146_16040: hypothetical protein [K18148]
- UM146_10310: Putative efflux protein, membrane fusion (MFP) family precursor [K03585]
- UM146_15045: multidrug efflux system [K03585]
- UM146_15050: multidrug efflux system protein AcrB [K18138]
- UM146_10305: Putative efflux pump (Putative multidrug-efflux transport protein) [K18138]
- UM146_10300: outer membrane efflux lipoprotein [K18139]
- tolC (UM146_01130): outer membrane channel protein [K12340]
- mrcA (UM146_17035): peptidoglycan synthetase [K05366; EC 2.4.99.28, 3.4.16.4]
- UM146_14340: penicillin-binding protein 2 [K05515; EC 3.4.16.4]
- UM146_23205: transpeptidase involved in septal peptidoglycan synthesis (penicillin-binding protein 3) [K03587; EC 3.4.16.4]

The pathway described above: beta-Lactam resistance - Escherichia coli UM146
KEGG pathway elu01501
Class: Human Diseases > Drug resistance: antimicrobial

The beta-lactam antibiotics are the most widely used group of antibiotics, which exert their effect by interfering with the structural crosslinking of peptidoglycans in bacterial cell walls. Over the past decades, a rapid increase in the number of beta-lactam-resistant clinical isolates is observed. Bacterial resistance to beta-lactam antibiotics can be achieved by any of the following strategies: producing inactivating enzymes called beta-lactamases, altering the beta-lactam targets of penicillin-binding proteins (PBPs), reducing transport of beta-lactams into the periplasmic space via changes in porins, and using the mechanisms for exclusion of beta-lactams by way of efflux pumps. Resistance may result from intrinsic properties of organisms, through gene mutations, and through plasmid- and transposon-specified genes.
